A KEGG organism pathway
Organism: Nocardia wallacei (Prokaryotes > Bacteria > Actinomycetota > Nocardia) (part 2 of 2)
Projected from a reference pathway through KEGG orthologs, so not all of it need apply to this organism.

Reaction sequence 15 (genes listed for only part of it):
3. 5-Amino-6-(5'-phosphoribosylamino)uracil => 5-Amino-6-(5'-phospho-D-ribitylamino)uracil. Reaction R03458. No gene is listed for this step.
4. 5-Amino-6-(5'-phospho-D-ribitylamino)uracil => 5-Amino-6-(1-D-ribitylamino)uracil. Reaction R07280. No gene is listed for this step.
5. New starting compound: D-Ribulose 5-phosphate => L-3,4-Dihydroxybutan-2-one 4-phosphate. D-Ribulose 5-phosphate <=> L-3,4-Dihydroxybutan-2-one 4-phosphate + Formate (R07281, EC 4.1.99.12). Catalysed by 3,4-dihydroxy 2-butanone 4-phosphate synthase / GTP cyclohydrolase II: NWFMUON74_27470, ribAB.
6. 5-Amino-6-(1-D-ribitylamino)uracil + L-3,4-Dihydroxybutan-2-one 4-phosphate => 6,7-Dimethyl-8-(D-ribityl)lumazine. 5-Amino-6-(1-D-ribitylamino)uracil + L-3,4-Dihydroxybutan-2-one 4-phosphate <=> 6,7-Dimethyl-8-(D-ribityl)lumazine + 2 H2O + Orthophosphate (R04457, EC 2.5.1.78). Catalysed by 6,7-dimethyl-8-ribityllumazine synthase: ribH_1 (NWFMUON74_30530), ribH_2 (NWFMUON74_44730).
7. 6,7-Dimethyl-8-(D-ribityl)lumazine => Riboflavin. 2 6,7-Dimethyl-8-(D-ribityl)lumazine <=> Riboflavin + 5-Amino-6-(1-D-ribitylamino)uracil (R00066, EC 2.5.1.9). Catalysed by riboflavin synthase: ribE (NWFMUON74_30510).
8. Riboflavin => FMN. ATP + Riboflavin <=> ADP + FMN (R00549, EC 2.7.1.26). Catalysed by riboflavin kinase / FMN adenylyltransferase: ribF (NWFMUON74_22770).
9. FMN => FAD. ATP + FMN <=> Diphosphate + FAD (R00161, EC 2.7.7.2). Catalysed by riboflavin kinase / FMN adenylyltransferase: ribF.

Reaction sequence 16:
1. L-Glutamine => Carbamoyl phosphate. 2 ATP + L-Glutamine + HCO3- + H2O <=> 2 ADP + Orthophosphate + L-Glutamate + Carbamoyl phosphate (R00575, EC 6.3.5.5). Catalysed by carbamoyl-phosphate synthase large subunit: carB (NWFMUON74_30230); carbamoyl-phosphate synthase small subunit: carA (NWFMUON74_30220).
2. Carbamoyl phosphate => N-Carbamoyl-L-aspartate. Carbamoyl phosphate + L-Aspartate <=> Orthophosphate + N-Carbamoyl-L-aspartate (R01397, EC 2.1.3.2). Catalysed by aspartate carbamoyltransferase catalytic subunit: pyrB (NWFMUON74_30190).
3. N-Carbamoyl-L-aspartate => (S)-Dihydroorotate. (S)-Dihydroorotate + H2O <=> N-Carbamoyl-L-aspartate (R01993, EC 3.5.2.3). Catalysed by dihydroorotase: pyrC (NWFMUON74_30200).
4. (S)-Dihydroorotate => Orotate. (S)-Dihydroorotate + Quinone <=> Orotate + Hydroquinone (R01868, EC 1.3.5.2). Catalysed by dihydroorotate dehydrogenase: pyrD (NWFMUON74_33250).
5. Orotate + 5-Phospho-alpha-D-ribose 1-diphosphate => Orotidine 5'-phosphate. Orotidine 5'-phosphate + Diphosphate <=> Orotate + 5-Phospho-alpha-D-ribose 1-diphosphate (R01870, EC 2.4.2.10). Catalysed by orotate phosphoribosyltransferase: pyrE (NWFMUON74_68110).
6. Orotidine 5'-phosphate => UMP. Orotidine 5'-phosphate <=> UMP + CO2 (R00965, EC 4.1.1.23). Catalysed by orotidine-5'-phosphate decarboxylase: pyrF (NWFMUON74_30250).

Reaction sequence 17 (genes listed for only part of it):
1. Malonyl-[acyl-carrier protein] => Malonyl-[acp] methyl ester. Reaction R09543. No gene is listed for this step.
2. Malonyl-[acp] methyl ester => 3-Ketoglutaryl-[acp] methyl ester. Malonyl-[acp] methyl ester + Malonyl-[acyl-carrier protein] <=> 3-Ketoglutaryl-[acp] methyl ester + CO2 + Acyl-carrier protein (R10115, EC 2.3.1.179). Catalysed by 3-oxoacyl-[acyl-carrier-protein] synthase II: fabF_1 (NWFMUON74_37080), fabF-1 (NWFMUON74_37090), NWFMUON74_37100, NWFMUON74_37160, NWFMUON74_37170, fabF_3 (NWFMUON74_46620).
3. 3-Ketoglutaryl-[acp] methyl ester => 3-Hydroxyglutaryl-[acp] methyl ester. 3-Ketoglutaryl-[acp] methyl ester + NADPH + H+ <=> 3-Hydroxyglutaryl-[acp] methyl ester + NADP+ (R10116, EC 1.1.1.100). Catalysed by 3-oxoacyl-[acyl-carrier protein] reductase: NWFMUON74_24190, NWFMUON74_25020, NWFMUON74_28100, NWFMUON74_28520, NWFMUON74_29550, fabG2_1 (NWFMUON74_31390), fabG_4 (NWFMUON74_34620), fabG_5 (NWFMUON74_35550), NWFMUON74_36760, NWFMUON74_39030, NWFMUON74_43210, fabG_9 (NWFMUON74_68660), fabG_10 (NWFMUON74_69170), NWFMUON74_70890.
4. 3-Hydroxyglutaryl-[acp] methyl ester => Enoylglutaryl-[acp] methyl ester. 3-Hydroxyglutaryl-[acp] methyl ester <=> Enoylglutaryl-[acp] methyl ester + H2O (R10117, EC 4.2.1.59). Catalysed by 3-hydroxyacyl-[acyl-carrier-protein] dehydratase: NWFMUON74_36740, fabZ (NWFMUON74_36750).
5. Enoylglutaryl-[acp] methyl ester => Glutaryl-[acp] methyl ester. Reaction R10118. No gene is listed for this step.
6. Glutaryl-[acp] methyl ester => 3-Ketopimeloyl-[acp] methyl ester. Glutaryl-[acp] methyl ester + Malonyl-[acyl-carrier protein] <=> 3-Ketopimeloyl-[acp] methyl ester + CO2 + Acyl-carrier protein (R10119, EC 2.3.1.179). Catalysed by 3-oxoacyl-[acyl-carrier-protein] synthase II: fabF_1, fabF-1, NWFMUON74_37100, NWFMUON74_37160, NWFMUON74_37170, fabF_3.
7. 3-Ketopimeloyl-[acp] methyl ester => 3-Hydroxypimeloyl-[acp] methyl ester. 3-Ketopimeloyl-[acp] methyl ester + NADPH + H+ <=> 3-Hydroxypimeloyl-[acp] methyl ester + NADP+ (R10120, EC 1.1.1.100). Catalysed by 3-oxoacyl-[acyl-carrier protein] reductase: NWFMUON74_24190, NWFMUON74_25020, NWFMUON74_28100, NWFMUON74_28520, NWFMUON74_29550, fabG2_1, fabG_4, fabG_5, NWFMUON74_36760, NWFMUON74_39030, NWFMUON74_43210, fabG_9, fabG_10, NWFMUON74_70890.
8. 3-Hydroxypimeloyl-[acp] methyl ester => Enoylpimeloyl-[acp] methyl ester. 3-Hydroxypimeloyl-[acp] methyl ester <=> Enoylpimeloyl-[acp] methyl ester + H2O (R10121, EC 4.2.1.59). Catalysed by 3-hydroxyacyl-[acyl-carrier-protein] dehydratase: NWFMUON74_36740, fabZ.
9. Enoylpimeloyl-[acp] methyl ester => Pimeloyl-[acyl-carrier protein] methyl ester. Reaction R10122. No gene is listed for this step.
10. Pimeloyl-[acyl-carrier protein] methyl ester => Pimeloyl-[acyl-carrier protein]. Reaction R09725. No gene is listed for this step.

Reaction sequence 18 (genes listed for only part of it):
1. L-Tryptophan => L-Formylkynurenine. L-Tryptophan + Oxygen <=> L-Formylkynurenine (R00678, EC 1.13.11.11). Catalysed by tryptophan 2,3-dioxygenase: kynA (NWFMUON74_37030).
2. L-Formylkynurenine => L-Kynurenine. Reaction R01959. No gene is listed for this step.
3. L-Kynurenine => 3-Hydroxy-L-kynurenine. Reaction R01960. No gene is listed for this step.
4. 3-Hydroxy-L-kynurenine => 3-Hydroxyanthranilate. 3-Hydroxy-L-kynurenine + H2O <=> 3-Hydroxyanthranilate + L-Alanine (R02668, EC 3.7.1.3). Catalysed by kynureninase: kynU (NWFMUON74_37050).
5. 3-Hydroxyanthranilate => 2-Amino-3-carboxymuconate semialdehyde. Reaction R02665. No gene is listed for this step.
6. 2-Amino-3-carboxymuconate semialdehyde => Quinolinate. Quinolinate + H2O <=> 2-Amino-3-carboxymuconate semialdehyde (R04293). Non-enzymatic.
7. Quinolinate => Nicotinate D-ribonucleotide. Reaction R03348 (NWFMUON74_47290), as in step 3 of reaction sequence 4.
8. Nicotinate D-ribonucleotide => Deamino-NAD+. Reaction R03005 (nadD), as in step 4 of reaction sequence 4.
9. Deamino-NAD+ => NAD+. Reaction R00189 (nadE_1), as in step 5 of reaction sequence 4. Alternatively: Reaction R00257 (nadE_2), as in step 5 of reaction sequence 4.

Reaction sequence 19 (genes listed for only part of it):
1. Sulfur-carrier protein => Adenylyl-[sulfur-carrier protein]. Reaction R07459. No gene is listed for this step.
2. Adenylyl-[sulfur-carrier protein] => Thiocarboxy-[sulfur-carrier protein]. Reaction R07461. No gene is listed for this step.
3. New starting compound: Glycine => Iminoglycine. Glycine + Oxygen <=> Iminoglycine + Hydrogen peroxide (R07463, EC 1.4.3.19). Catalysed by glycine oxidase: NWFMUON74_67530.
4. 1-Deoxy-D-xylulose 5-phosphate + Iminoglycine + Thiocarboxy-[sulfur-carrier protein] => 2-[(2R,5Z)-2-Carboxy-4-methylthiazol-5(2H)-ylidene]ethyl phosphate. 1-Deoxy-D-xylulose 5-phosphate + Iminoglycine + Thiocarboxy-[sulfur-carrier protein] <=> 2-[(2R,5Z)-2-Carboxy-4-methylthiazol-5(2H)-ylidene]ethyl phosphate + Sulfur-carrier protein + 2 H2O (R10247, EC 2.8.1.10). Catalysed by thiazole synthase: thiG (NWFMUON74_67510).
5. 2-[(2R,5Z)-2-Carboxy-4-methylthiazol-5(2H)-ylidene]ethyl phosphate => 2-(2-Carboxy-4-methylthiazol-5-yl)ethyl phosphate. Reaction R09977. No gene is listed for this step.
6. New starting compound: Aminoimidazole ribotide => 4-Amino-2-methyl-5-(phosphooxymethyl)pyrimidine. Aminoimidazole ribotide + S-Adenosyl-L-methionine <=> 4-Amino-2-methyl-5-(phosphooxymethyl)pyrimidine + 5'-Deoxyadenosine + L-Methionine + Formate + CO (R03472, EC 4.1.99.17). Catalysed by phosphomethylpyrimidine synthase: thiC (NWFMUON74_67330).
7. 4-Amino-2-methyl-5-(phosphooxymethyl)pyrimidine => 4-Amino-5-hydroxymethyl-2-methylpyrimidine diphosphate. ATP + 4-Amino-2-methyl-5-(phosphooxymethyl)pyrimidine <=> ADP + 4-Amino-5-hydroxymethyl-2-methylpyrimidine diphosphate (R04509, EC 2.7.4.7). Catalysed by hydroxymethylpyrimidine/phosphomethylpyrimidine kinase: thiD (NWFMUON74_67360).
8. 4-Amino-5-hydroxymethyl-2-methylpyrimidine diphosphate + 2-(2-Carboxy-4-methylthiazol-5-yl)ethyl phosphate => Thiamin monophosphate. 4-Amino-5-hydroxymethyl-2-methylpyrimidine diphosphate + 2-(2-Carboxy-4-methylthiazol-5-yl)ethyl phosphate <=> Thiamin monophosphate + Diphosphate + CO2 (R10712, EC 2.5.1.3). Catalysed by thiamine-phosphate pyrophosphorylase: thiE (NWFMUON74_67540).
9. Thiamin monophosphate => Thiamin diphosphate. ATP + Thiamin monophosphate <=> ADP + Thiamin diphosphate (R00617, EC 2.7.4.16). Catalysed by thiamine-monophosphate kinase: thiL (NWFMUON74_20700).

Reaction sequence 20 (genes listed for only part of it):
1. GTP => (8S)-3',8-Cyclo-7,8-dihydroguanosine 5'-triphosphate. GTP + S-Adenosyl-L-methionine + Reduced acceptor <=> (8S)-3',8-Cyclo-7,8-dihydroguanosine 5'-triphosphate + 5'-Deoxyadenosine + L-Methionine + Acceptor (R09394, EC 4.1.99.22). Catalysed by GTP 3',8-cyclase: moaA (NWFMUON74_19000).
2. (8S)-3',8-Cyclo-7,8-dihydroguanosine 5'-triphosphate => Precursor Z. (8S)-3',8-Cyclo-7,8-dihydroguanosine 5'-triphosphate + H2O <=> Precursor Z + Diphosphate (R11372, EC 4.6.1.17). Catalysed by cyclic pyranopterin monophosphate synthase: NWFMUON74_18980.
3. Precursor Z => Molybdopterin. Precursor Z + 2 Thiocarboxy-[sulfur-carrier protein] <=> Molybdopterin + 2 Sulfur-carrier protein (R09395, EC 2.8.1.12). Catalysed by molybdopterin synthase catalytic subunit: NWFMUON74_18970.
4. Molybdopterin => Adenylated molybdopterin. Reaction R09726. No gene is listed for this step.
5. Adenylated molybdopterin => Molybdoenzyme molybdenum cofactor. Adenylated molybdopterin + Molybdate <=> Molybdoenzyme molybdenum cofactor + AMP + H2O (R09735, EC 2.10.1.1). Catalysed by molybdopterin molybdotransferase: moeA (NWFMUON74_18990), NWFMUON74_63320.

Reaction sequence 21 (genes listed for only part of it):
1. Tetrahydrofolate => 5,10-Methylenetetrahydrofolate. 5,10-Methylenetetrahydrofolate + Glycine + H2O <=> Tetrahydrofolate + L-Serine (R00945, EC 2.1.2.1). Catalysed by glycine hydroxymethyltransferase: glyA (NWFMUON74_11210), NWFMUON74_17500.
2. 5,10-Methylenetetrahydrofolate <=> 5,10-Methenyltetrahydrofolate. 5,10-Methylenetetrahydrofolate + NADP+ <=> 5,10-Methenyltetrahydrofolate + NADPH (R01220, EC 1.5.1.5). Catalysed by methylenetetrahydrofolate dehydrogenase (NADP+) / methenyltetrahydrofolate cyclohydrolase: folD (NWFMUON74_31410).
3. 5,10-Methenyltetrahydrofolate <=> 10-Formyltetrahydrofolate. 5,10-Methenyltetrahydrofolate + H2O <=> 10-Formyltetrahydrofolate + H+ (R01655, EC 3.5.4.9). Catalysed by methylenetetrahydrofolate dehydrogenase (NADP+) / methenyltetrahydrofolate cyclohydrolase: folD; methenyltetrahydrofolate cyclohydrolase: NWFMUON74_31450.
4. 10-Formyltetrahydrofolate => Tetrahydrofolate. Reaction R00943. No gene is listed for this step.

Further reactions:
- Cobalt-sirohydrochlorin => Cobalt-factor III. Cobalt-sirohydrochlorin + S-Adenosyl-L-methionine <=> Cobalt-factor III + S-Adenosyl-L-homocysteine (R05808, EC 2.1.1.151). Catalysed by precorrin-2 C20-methyltransferase / precorrin-3B C17-methyltransferase: NWFMUON74_32380.
- Cobalt-precorrin 4 => Cobalt-precorrin 5A. Cobalt-precorrin 4 + S-Adenosyl-L-methionine <=> Cobalt-precorrin 5A + S-Adenosyl-L-homocysteine (R05810, EC 2.1.1.271). Catalysed by precorrin-4/cobalt-precorrin-4 C11-methyltransferase: cobM.
- Cobalt-precorrin 5A => Cobalt-precorrin 5B. Cobalt-precorrin 5A + H2O <=> Cobalt-precorrin 5B + Acetaldehyde (R07772, EC 3.7.1.12). Catalysed by cobalt-precorrin 5A hydrolase: NWFMUON74_22400.
- Cobalt-precorrin 6 => Cobalt-dihydro-precorrin 6. Cobalt-precorrin 6 + NADH + H+ <=> Cobalt-dihydro-precorrin 6 + NAD+ (R05812, EC 1.3.1.106). Catalysed by precorrin-6A/cobalt-precorrin-6A reductase: NWFMUON74_32360.
- Cobalt-dihydro-precorrin 6 => Cobalt-precorrin 7. Cobalt-dihydro-precorrin 6 + S-Adenosyl-L-methionine <=> Cobalt-precorrin 7 + S-Adenosyl-L-homocysteine + CO2 (R07774, EC 2.1.1.196). Catalysed by precorrin-6B C5,15-methyltransferase / cobalt-precorrin-6B C5,C15-methyltransferase: NWFMUON74_32340.
- Cobalt-precorrin 7 => Cobalt-precorrin 8. Cobalt-precorrin 7 + S-Adenosyl-L-methionine <=> Cobalt-precorrin 8 + S-Adenosyl-L-homocysteine (R07775, EC 2.1.1.289). Catalysed by precorrin-6B C5,15-methyltransferase / cobalt-precorrin-6B C5,C15-methyltransferase: NWFMUON74_32340.
- Cobalt-precorrin 8 <=> Cobyrinate (R05814, EC 5.4.99.60). Catalysed by precorrin-8X/cobalt-precorrin-8 methylmutase: cobH.
- Cobyrinate => Cob(II)yrinate a,c diamide. Cobyrinate + 2 L-Glutamine + 2 ATP + 2 H2O <=> Cob(II)yrinate a,c diamide + 2 L-Glutamate + 2 ADP + 2 Orthophosphate (R05815, EC 6.3.5.11). Catalysed by cobyrinic acid a,c-diamide synthase: cobB_2.
- 2-Methoxy-6-all-trans-polyprenyl-1,4-benzoquinol => 5-Methoxy-2-methyl-3-(all-trans-polyprenyl)benzene-1,4-diol. S-Adenosyl-L-methionine + 2-Methoxy-6-all-trans-polyprenyl-1,4-benzoquinol <=> S-Adenosyl-L-homocysteine + 5-Methoxy-2-methyl-3-(all-trans-polyprenyl)benzene-1,4-diol (R09737, EC 2.1.1.201). Catalysed by demethylmenaquinone methyltransferase / 2-methoxy-6-polyprenyl-1,4-benzoquinol methylase: menG.
- D-Fructose 6-phosphate => D-Mannose 6-phosphate. D-Mannose 6-phosphate <=> D-Fructose 6-phosphate (R00772, EC 5.3.1.8). Catalysed by mannose-6-phosphate isomerase: NWFMUON74_13400.
- D-Mannose 1-phosphate => GDP-mannose. GTP + D-Mannose 1-phosphate <=> Diphosphate + GDP-mannose (R00885, EC 2.7.7.13). Catalysed by mannose-1-phosphate guanylyltransferase: NWFMUON74_13360.
- Glycine => 5-Aminolevulinate. Succinyl-CoA + Glycine <=> 5-Aminolevulinate + CoA + CO2 (R00830, EC 2.3.1.37). Catalysed by 5-aminolevulinate synthase: hemA_1 (NWFMUON74_37010).
- D-Glucose 1-phosphate => UDP-glucose. UTP + D-Glucose 1-phosphate <=> Diphosphate + UDP-glucose (R00289, EC 2.7.7.9). Catalysed by UTP--glucose-1-phosphate uridylyltransferase: NWFMUON74_47950, NWFMUON74_63330.
- UDP-glucose => UDP-glucuronate. UDP-glucose + H2O + 2 NAD+ <=> UDP-glucuronate + 2 NADH + 2 H+ (R00286, EC 1.1.1.22). Catalysed by UDPglucose 6-dehydrogenase: ugd (NWFMUON74_43810), NWFMUON74_68500.
- 2-Oxo-3-hydroxy-4-phosphobutanoate <=> O-Phospho-4-hydroxy-L-threonine. O-Phospho-4-hydroxy-L-threonine + 2-Oxoglutarate <=> 2-Oxo-3-hydroxy-4-phosphobutanoate + L-Glutamate (R05085, EC 2.6.1.52). Catalysed by phosphoserine aminotransferase: serC (NWFMUON74_06660).
- Pyridoxine phosphate => Pyridoxal phosphate. Pyridoxine phosphate + Oxygen <=> Hydrogen peroxide + Pyridoxal phosphate (R00278, EC 1.4.3.5). Catalysed by pyridoxamine 5'-phosphate oxidase: pdxH (NWFMUON74_06620).
- (2S)-2-Phospholactate => (2S)-Lactyl-2-diphospho-5'-guanosine. (2S)-2-Phospholactate + GTP <=> (2S)-Lactyl-2-diphospho-5'-guanosine + Diphosphate (R09397, EC 2.7.7.68). Catalysed by 2-phospho-L-lactate/phosphoenolpyruvate guanylyltransferase: cofC (NWFMUON74_20620).
- (2S)-Lactyl-2-diphospho-5'-guanosine + 7,8-Didemethyl-8-hydroxy-5-deazariboflavin => Coenzyme F420-0. 7,8-Didemethyl-8-hydroxy-5-deazariboflavin + (2S)-Lactyl-2-diphospho-5'-guanosine <=> Coenzyme F420-0 + GMP (R09398, EC 2.7.8.28). Catalysed by LPPG:FO 2-phospho-L-lactate transferase: cofD (NWFMUON74_13460).
- Chorismate => 3-[(1-Carboxyvinyl)oxy]benzoate. Chorismate <=> 3-[(1-Carboxyvinyl)oxy]benzoate + H2O (R10666, EC 4.2.1.151). Catalysed by chorismate dehydratase: mqnA (NWFMUON74_45560).
- 3-Aminopropanal => beta-Alanine. 3-Aminopropanal + NAD+ + H2O <=> beta-Alanine + NADH + H+ (R00904, EC 1.2.1.3). Catalysed by aldehyde dehydrogenase (NAD+): NWFMUON74_28300, NWFMUON74_28650, NWFMUON74_28820, NWFMUON74_38580.
- 8-Amino-7-(carboxyamino)nonanoate => Dethiobiotin. 8-Amino-7-(carboxyamino)nonanoate + ATP <=> Dethiobiotin + ADP + Orthophosphate (R12934, EC 6.3.3.3). Catalysed by dethiobiotin synthetase: bioD.
- L-Glutamate => gamma-L-Glutamyl-L-cysteine. ATP + L-Glutamate + L-Cysteine <=> ADP + Orthophosphate + gamma-L-Glutamyl-L-cysteine (R00894, EC 6.3.2.2). Catalysed by glutamate---cysteine ligase: gshA (NWFMUON74_10220).
- D-Ribose 5-phosphate + D-Glyceraldehyde 3-phosphate + L-Glutamine => Pyridoxal phosphate. D-Ribose 5-phosphate + D-Glyceraldehyde 3-phosphate + L-Glutamine <=> Pyridoxal phosphate + L-Glutamate + 3 H2O + Orthophosphate (R10089, EC 4.3.3.6). Catalysed by pyridoxal 5'-phosphate synthase pdxS subunit: pdxS (NWFMUON74_29130); pyridoxal 5'-phosphate synthase pdxT subunit: pdxT (NWFMUON74_29300).
- Chorismate => 4-Amino-4-deoxychorismate. Chorismate + L-Glutamine <=> 4-Amino-4-deoxychorismate + L-Glutamate (R01716, EC 2.6.1.85). Catalysed by para-aminobenzoate synthetase component II: NWFMUON74_00270; para-aminobenzoate synthetase: NWFMUON74_51960.
- 4-Amino-4-deoxychorismate => 4-Aminobenzoate. 4-Amino-4-deoxychorismate <=> 4-Aminobenzoate + Pyruvate (R05553, EC 4.1.3.38). Catalysed by 4-amino-4-deoxychorismate lyase: NWFMUON74_06000.
- Phylloquinone => Phylloquinol. Phylloquinone + NADH + H+ <=> Phylloquinol + NAD+ (R03816, EC 1.6.5.2). Catalysed by NAD(P)H dehydrogenase (quinone): NWFMUON74_42280; NAD(P)H dehydrogenase (quinone): NWFMUON74_66850.
- Heme => Heme O. Heme + H2O + trans,trans-Farnesyl diphosphate <=> Heme O + Diphosphate (R07411, EC 2.5.1.141). Catalysed by heme o synthase: ctaB (NWFMUON74_41520).
- Heme O => Heme A. Heme O + H2O + 2 Acceptor <=> Heme A + 2 Reduced acceptor (R07412, EC 1.17.99.9). Catalysed by heme a synthase: NWFMUON74_41410.
- GTP => 7,8-Dihydroneopterin 3'-triphosphate. GTP + H2O <=> 7,8-Dihydroneopterin 3'-triphosphate + Formate (R00424, EC 3.5.4.16). Catalysed by GTP cyclohydrolase IA: folE.
- 4-Methyl-5-(2-phosphooxyethyl)thiazole + 4-Amino-5-hydroxymethyl-2-methylpyrimidine diphosphate => Thiamin monophosphate. 4-Amino-5-hydroxymethyl-2-methylpyrimidine diphosphate + 4-Methyl-5-(2-phosphooxyethyl)thiazole <=> Diphosphate + Thiamin monophosphate (R03223, EC 2.5.1.3). Catalysed by thiamine-phosphate pyrophosphorylase: thiE.
- Menaquinone => Menaquinol. Menaquinone + H+ + NADH <=> Menaquinol + NAD+ (R02964, EC 1.6.5.2). Catalysed by NAD(P)H dehydrogenase (quinone): NWFMUON74_42280; NAD(P)H dehydrogenase (quinone): NWFMUON74_66850.
- NAD+ => NADP+. ATP + NAD+ <=> ADP + NADP+ (R00104, EC 2.7.1.23). Catalysed by NAD+ kinase: nadK (NWFMUON74_45890).
- Dihydrofolate <=> Folate. Dihydrofolate + NAD+ <=> Folate + NADH + H+ (R02235, EC 1.5.1.3). Catalysed by dihydrofolate reductase: folA, NWFMUON74_63860.
- Folate => Tetrahydrofolate. Tetrahydrofolate + 2 NAD+ <=> Folate + 2 NADH + 2 H+ (R00937, EC 1.5.1.3). Catalysed by dihydrofolate reductase: folA, NWFMUON74_63860.
- Tetrahydrofolate <=> THF-L-glutamate. ATP + Tetrahydrofolate + L-Glutamate <=> ADP + Orthophosphate + THF-L-glutamate (R00942, EC 6.3.2.17). Catalysed by dihydrofolate synthase / folylpolyglutamate synthase: NWFMUON74_54570.
- Folate => Tetrahydrofolate. Tetrahydrofolate + 2 NADP+ <=> Folate + 2 NADPH + 2 H+ (R00940, EC 1.5.1.3). Catalysed by dihydrofolate reductase: folA, NWFMUON74_63860.
- Dihydrofolate <=> Folate. Dihydrofolate + NADP+ <=> Folate + NADPH + H+ (R02236, EC 1.5.1.3). Catalysed by dihydrofolate reductase: folA, NWFMUON74_63860.
- 4-Amino-5-hydroxymethyl-2-methylpyrimidine => 4-Amino-2-methyl-5-(phosphooxymethyl)pyrimidine. ATP + 4-Amino-5-hydroxymethyl-2-methylpyrimidine <=> ADP + 4-Amino-2-methyl-5-(phosphooxymethyl)pyrimidine (R03471, EC 2.7.1.49). Catalysed by hydroxymethylpyrimidine/phosphomethylpyrimidine kinase: thiD.
- Enzyme N6-(dihydrolipoyl)lysine <=> Enzyme N6-(lipoyl)lysine. Enzyme N6-(dihydrolipoyl)lysine + NAD+ <=> Enzyme N6-(lipoyl)lysine + NADH + H+ (R07618, EC 1.8.1.4). Catalysed by dihydrolipoyl dehydrogenase: NWFMUON74_52540, NWFMUON74_66880.
- L-Methionine => S-Adenosyl-L-methionine. Orthophosphate + Diphosphate + S-Adenosyl-L-methionine <=> ATP + L-Methionine + H2O (R00177, EC 2.5.1.6). Catalysed by S-adenosylmethionine synthetase: metK (NWFMUON74_30300).
- Nicotinamide => Nicotinate. Nicotinamide + H2O <=> Nicotinate + Ammonia (R01268, EC 3.5.1.19). Catalysed by nicotinamidase/pyrazinamidase: NWFMUON74_52250, NWFMUON74_59250.
- Nicotinate => Nicotinate D-ribonucleotide. Nicotinate D-ribonucleotide + Diphosphate + ADP + Orthophosphate <=> Nicotinate + 5-Phospho-alpha-D-ribose 1-diphosphate + ATP + H2O + H+ (R01724, EC 6.3.4.21). Catalysed by nicotinate phosphoribosyltransferase: NWFMUON74_59240.
- Cob(I)alamin => Cobamide coenzyme. ATP + Cob(I)alamin <=> Triphosphate + Cobamide coenzyme (R01492, EC 2.5.1.17). Catalysed by cob(I)alamin adenosyltransferase: NWFMUON74_59530; cob(I)alamin adenosyltransferase: cobO.
- 3-(4-Hydroxyphenyl)pyruvate => Homogentisate. 3-(4-Hydroxyphenyl)pyruvate + Oxygen <=> Homogentisate + CO2 (R02521, EC 1.13.11.27). Catalysed by 4-hydroxyphenylpyruvate dioxygenase: NWFMUON74_64730.
- L-Cysteine => [Enzyme]-S-sulfanylcysteine. [Enzyme]-cysteine + L-Cysteine <=> [Enzyme]-S-sulfanylcysteine + L-Alanine (R07460, EC 2.8.1.7). Catalysed by cysteine desulfurase: NWFMUON74_19700, NWFMUON74_40610.
- Reduced FMN => Dimethylbenzimidazole. Reduced FMN + Oxygen <=> Dimethylbenzimidazole + D-Erythrose 4-phosphate + H2O (R09083, EC 1.13.11.79). Catalysed by 5,6-dimethylbenzimidazole synthase: NWFMUON74_13610.
- 7,8-Dihydrobiopterin => Tetrahydrobiopterin. Tetrahydrobiopterin + NADP+ <=> 7,8-Dihydrobiopterin + NADPH + H+ (R11765, EC 1.5.1.3). Catalysed by dihydrofolate reductase: folA, NWFMUON74_63860.
- THF-polyglutamate <=> THF-polyglutamate. ATP + THF-polyglutamate(n) + L-Glutamate <=> ADP + Orthophosphate + THF-polyglutamate(n+1) (R04241, EC 6.3.2.17). Catalysed by dihydrofolate synthase / folylpolyglutamate synthase: NWFMUON74_54570.

This pathway is Biosynthesis of cofactors - Nocardia wallacei.
KEGG pathway nwl01240

Modules complete in this genome:
- Tetrahydrofolate biosynthesis, GTP => THF (M00126)
- Adenine ribonucleotide biosynthesis, IMP => ADP,ATP (M00049)
- Pyrimidine ribonucleotide biosynthesis, UMP => UDP/UTP,CDP/CTP (M00052)
- NAD biosynthesis, aspartate => quinolinate => NAD (M00115)
- Pantothenate biosynthesis, valine/L-aspartate => pantothenate (M00119)
- Coenzyme A biosynthesis, pantothenate => CoA (M00120)
- Biotin biosynthesis, pimeloyl-ACP/CoA => biotin (M00123)
- Siroheme biosynthesis, glutamyl-tRNA => siroheme (M00846)
- Lipoic acid biosynthesis, plants and bacteria, octanoyl-ACP => dihydrolipoyl-E2/H (M00881)
- Heme biosynthesis, bacteria, glutamyl-tRNA => coproporphyrin III => heme (M00926)
- Pyridoxal phosphate biosynthesis, R5P + glyceraldehyde-3P + glutamine => pyridoxal-P (M00916)
